Methane metabolism in Helicobacter mustelae (strain ATCC 43772 / LMG 18044 / NCTC 12198 / 12198)
Subsystem of Path2Models BMID000000141355, a genome-scale metabolic model of Helicobacter mustelae (strain ATCC 43772 / LMG 18044 / NCTC 12198 / 12198). It holds 22 reactions and 29 genes.
The model assigns no subsystems; reactions are grouped by the KEGG pathway of their KEGG reaction, so a group may be only a fragment of its pathway. Arrows are two-way because the pipeline did not curate directions.

1. D-fructose-1,6-bisphosphate D-glyceraldehyde-3-phosphate-lyase (glycerone-phosphate-forming) (MNXR2184_i), EC 4.1.2.13
   D-fructofuranose 1,6-bisphosphate(4-) <-> D-glyceraldehyde 3-phosphate + glycerone phosphate  (intracellular)
   Genes: HMU10110 or MetaCyc_GJBK_1038_MONOMER
   KEGG R01068, R01070

2. D-Fructose-1,6-bisphosphate 1-phosphohydrolase (MNXR39683_i), EC 3.1.3.11
   H2O + D-fructofuranose 1,6-bisphosphate(4-) <-> beta-D-fructofuranose 6-phosphate(2-) + phosphate  (intracellular)
   Genes: HMU00290 or MetaCyc_GJBK_27_MONOMER
   KEGG R00762, R04780

3. ATP:D-fructose-6-phosphate 1-phosphotransferase (MNXR39694_i), EC 2.7.1.11
   H(+) + D-fructofuranose 1,6-bisphosphate(4-) + ADP <-> ATP + beta-D-fructofuranose 6-phosphate(2-)  (intracellular)
   Genes: HMU00290
   KEGG R00756, R04779

4. O-phospho-L-serine phosphohydrolase (MNXR4486_i), EC 3.1.3.2, 3.1.3.26, 3.1.3.3, 3.1.3.8
   H2O + O-phospho-L-serine <-> L-serine + phosphate  (intracellular)
   Genes: HMU01540 or MetaCyc_GJBK_164_MONOMER
   KEGG R00582

5. 5,10-Methylenetetrahydrofolate:glycine hydroxymethyltransferase (MNXR2619_i), EC 2.1.2.1
   (6R)-5,10-methylenetetrahydrofolate + H2O + glycine <-> L-serine + (6S)-5,6,7,8-tetrahydrofolate  (intracellular)
   Genes: HMU11200 or MetaCyc_GJBK_1146_MONOMER
   KEGG R00945

6. 5,10-methylenetetrahydromethanopterin:glycine hydroxymethyltransferase (MNXR18595_i), EC 2.1.2.-, 2.1.2.1
   H2O + glycine + 5,10-methylenetetrahydromethanopterin(3-) <-> L-serine + 5,6,7,8-tetrahydromethanopterin(3-)  (intracellular)
   Genes: HMU11200
   KEGG R09099

7. L-Serine:glyoxylate aminotransferase (MNXR5465_i), EC 2.6.1.45
   L-serine + glyoxylate <-> glycine + 3-hydroxypyruvate  (intracellular)
   Genes: HMU11200
   KEGG R00588

8. acetyl-CoA:phosphate acetyltransferase (MNXR4502_i), EC 2.3.1.8
   CoA + acetyl phosphate(2-) <-> acetyl-CoA(4-) + phosphate  (intracellular)
   Genes: HMU00340 or MetaCyc_GJBK_32_MONOMER
   KEGG R00230

9. pyruvate:ferredoxin 2-oxidoreductase (CoA-acetylating) (MNXR56605_i), EC 1.2.7.-, 1.2.7.1
   H(+) + CO(2) + reduced ferredoxin + acetyl-CoA(4-) <-> CoA + oxidized ferredoxin + pyruvate  (intracellular)
   Genes: HMU05400 or HMU05410 or HMU05420 or HMU05430 or MetaCyc_GJBK_566_MONOMER or MetaCyc_GJBK_567_MONOMER
   KEGG R01196

10. ATP:pyruvate,water phosphotransferase (MNXR4414_i), EC 2.7.9.2
   H2O + pyruvate + ATP <-> 2 H(+) + AMP + phosphoenolpyruvate + phosphate  (intracellular)
   Genes: HMU07970 or MetaCyc_GJBK_823_MONOMER
   KEGG R00199

11. 2-phospho-D-glycerate hydro-lyase (phosphoenolpyruvate-forming) (MNXR1898_i), EC 4.2.1.11
   H2O + phosphoenolpyruvate <-> 2-phospho-D-glycerate  (intracellular)
   Genes: HMU01860 or MetaCyc_GJBK_196_MONOMER
   KEGG R00658

12. 2-Phospho-D-glycerate 2,3-phosphomutase (MNXR4195_i), EC 5.4.2.1, 5.4.2.4
   3-phospho-D-glycerate <-> 2-phospho-D-glycerate  (intracellular)
   Genes: HMU07600 or MetaCyc_GJBK_786_MONOMER
   KEGG R01518

13. phosphate:oxaloacetate carboxy-lyase (adding phosphate;phosphoenolpyruvate-forming) (MNXR4381_i), EC 4.1.1.31
   H(+) + oxaloacetate + phosphate <-> CO(2) + H2O + phosphoenolpyruvate  (intracellular)
   Genes: HMU13380
   KEGG R00345

14. Acetate:CoA ligase (AMP-forming) (MNXR453_i), EC 6.2.1.1
   diphosphate(3-) + AMP + acetyl-CoA(4-) <-> CoA + acetate + ATP  (intracellular)
   KEGG R00235

15. ATP:acetate phosphotransferase (MNXR390_i), EC 2.7.2.1, 2.7.2.15
   acetyl phosphate(2-) + ADP <-> acetate + ATP  (intracellular)
   Genes: HMU00350 or MetaCyc_GJBK_33_MONOMER
   KEGG R00315

16. methanol:NAD+ oxidoreductase (MNXR640_i), EC 1.1.1.244
   H(+) + NADH(2-) + formaldehyde <-> methanol + NAD(+)  (intracellular)
   Genes: HMU10190 or HMU10960
   KEGG R00605

17. Methanol:oxygen oxidereductase (MNXR10335_i), EC 1.1.3.13
   hydrogen peroxide + formaldehyde <-> methanol + dioxygen  (intracellular)
   Genes: HMU10190 or HMU10960
   KEGG R00608

18. methanol:ferricytochrome-c oxidoreductase (MNXR14745_i), EC 1.1.2.7
   2 H(+) + 2 ferrocytochrome c + formaldehyde <-> methanol + 2 ferricytochrome c  (intracellular)
   Genes: HMU10190 or HMU10960
   KEGG R01146

19. 3-Phospho-D-glycerate:NAD+ 2-oxidoreductase (MNXR4184_i), EC 1.1.1.95
   H(+) + NADH(2-) + 3-phospho-hydroxypyruvate <-> 3-phospho-D-glycerate + NAD(+)  (intracellular)
   Genes: HMU01550 or MetaCyc_GJBK_165_MONOMER
   KEGG R01513

20. (S)-malate:NAD+ oxidoreductase (MNXR3464_i), EC 1.1.1.299, 1.1.1.37, 1.1.1.38
   H(+) + NADH(2-) + oxaloacetate <-> NAD(+) + (S)-malate  (intracellular)
   KEGG R00342

21. S-(hydroxymethyl)glutathione synthase (MNXR2064_i), EC 4.4.1.22
   formaldehyde + glutathione <-> S-(hydroxymethyl)glutathione(1-)  (intracellular)
   KEGG R06982

22. 3-Phosphoserine:2-oxoglutarate aminotransferase (MNXR32268_i), EC 2.6.1.52
   2-oxoglutarate + O-phospho-L-serine <-> 3-phospho-hydroxypyruvate + L-glutamate  (intracellular)
   KEGG R04173

Genes: HMU10110, MetaCyc_GJBK_1038_MONOMER, HMU01860, MetaCyc_GJBK_196_MONOMER, HMU07600, MetaCyc_GJBK_786_MONOMER, HMU00290, MetaCyc_GJBK_27_MONOMER, HMU05400, HMU05410, HMU05420, HMU05430, MetaCyc_GJBK_566_MONOMER, MetaCyc_GJBK_567_MONOMER, HMU01550, MetaCyc_GJBK_165_MONOMER, HMU01540, MetaCyc_GJBK_164_MONOMER, HMU11200, MetaCyc_GJBK_1146_MONOMER, HMU00340, MetaCyc_GJBK_32_MONOMER, HMU00350, MetaCyc_GJBK_33_MONOMER, HMU13380, HMU07970, MetaCyc_GJBK_823_MONOMER, HMU10190, HMU10960